ModelinRefCondition_ump (SystemsBioinformatics/cbmpy): Purine and Pyrimidine Biosynthesis
Organism: an organism or community that the file does not name
17 reactions.
The model file names no subsystems; reactions are grouped by the subsystem or pathway that their identifiers have in BiGG, VMH, KEGG or MetaCyc, so a group may be only a fragment of its pathway.

1. CTP synthase (glutamine) (CTPS2), EC 6.3.4.2
   ATP + H2O + L-Glutamine + UTP -> ADP + 2 H+ + Phosphate + L-Glutamate + CTP  (cytosol)

2. aspartate carbamoyltransferase (ASPCT), EC 2.1.3.2
   L-Aspartate + Carbamoyl phosphate -> H+ + Phosphate + N-Carbamoyl-L-aspartate  (cytosol)

3. dihydroorotase (DHORTS), EC 3.5.2.3
   H2O + (S)-Dihydroorotate <-> H+ + N-Carbamoyl-L-aspartate  (cytosol)

4. adenylosuccinate lyase (ADSL2r), EC 4.3.2.2
   (S)-2-[5-Amino-1-(5-phospho-D-ribosyl)imidazole-4-carboxamido]succinate <-> 5-Amino-1-(5-Phospho-D-ribosyl)imidazole-4-carboxamide + Fumarate  (cytosol)

5. phosphoribosylaminoimidazolecarboxamide formyltransferase (AICART), EC 2.1.2.3
   5-Amino-1-(5-Phospho-D-ribosyl)imidazole-4-carboxamide + 10-Formyltetrahydrofolate <-> 5-Formamido-1-(5-phospho-D-ribosyl)imidazole-4-carboxamide + 5,6,7,8-Tetrahydrofolate  (cytosol)

6. IMP cyclohydrolase (IMPC), EC 2.1.2.3, 3.5.4.10
   H2O + IMP <-> 5-Formamido-1-(5-phospho-D-ribosyl)imidazole-4-carboxamide  (cytosol)

7. phosphoribosylglycinamide formyltransferase (GARFT), EC 2.1.2.2
   10-Formyltetrahydrofolate + N1-(5-Phospho-D-ribosyl)glycinamide <-> H+ + 5,6,7,8-Tetrahydrofolate + N2-Formyl-N1-(5-phospho-D-ribosyl)glycinamide  (cytosol)

8. phosphoribosylformylglycinamidine synthase (PRFGS), EC 6.3.5.3
   ATP + H2O + L-Glutamine + N2-Formyl-N1-(5-phospho-D-ribosyl)glycinamide -> ADP + H+ + Phosphate + L-Glutamate + 2-(Formamido)-N1-(5-phospho-D-ribosyl)acetamidine  (cytosol)

9. phosphoribosylaminoimidazole synthase (PRAIS), EC 6.3.3.1
   ATP + 2-(Formamido)-N1-(5-phospho-D-ribosyl)acetamidine -> ADP + 2 H+ + Phosphate + 5-amino-1-(5-phospho-D-ribosyl)imidazole  (cytosol)

10. adenylsuccinate lyase (ADSL1r), EC 4.3.2.2
   N6-(1,2-Dicarboxyethyl)-AMP <-> AMP + Fumarate  (cytosol)

11. IMP dehydrogenase (IMPD), EC 1.1.1.205
   NAD+ + H2O + IMP -> H+ + NADH + Xanthosine 5'-phosphate  (cytosol)

12. GMP synthase (GMPS), EC 6.3.5.2
   ATP + Ammonium + Xanthosine 5'-phosphate -> 2 H+ + Diphosphate + AMP + GMP  (cytosol)

13. GMP synthase (GMPS2), EC 6.3.5.2
   ATP + H2O + L-Glutamine + Xanthosine 5'-phosphate -> 2 H+ + Diphosphate + L-Glutamate + AMP + GMP  (cytosol)

14. adenylosuccinate synthase (ADSS), EC 6.3.4.4
   GTP + L-Aspartate + IMP -> 2 H+ + Phosphate + N6-(1,2-Dicarboxyethyl)-AMP + GDP  (cytosol)

15. orotidine-5'-phosphate decarboxylase (OMPDC), EC 4.1.1.23
   H+ + Orotidine 5'-phosphate -> CO2 + UMP  (cytosol)

16. orotate phosphoribosyltransferase (ORPT), EC 2.4.2.10
   Diphosphate + Orotidine 5'-phosphate <-> 5-Phospho-alpha-D-ribose 1-diphosphate + Orotate  (cytosol)

17. glutamine phosphoribosyldiphosphate amidotransferase (GLUPRT), EC 2.4.2.14
   H2O + L-Glutamine + 5-Phospho-alpha-D-ribose 1-diphosphate -> Diphosphate + L-Glutamate + 5-Phospho-beta-D-ribosylamine  (cytosol)